AGORA 1.03 Streptococcus parauberis KCTC 11537: Fructose and mannose metabolism
Organism: Streptococcus parauberis KCTC 11537
11 reactions and 14 genes.

1. D-Fructose 1-Phosphate D-Glyceraldehyde-3-Phosphate-Lyase (FBA2), EC 4.1.2.13
   D-Fructose 1-phosphate <=> Dihydroxyacetone phosphate + D-Glyceraldehyde  (cytosol)
   Genes: g.3766.peg.621

2. Triokinase (TRIOK), EC 2.7.1.28
   ATP + D-Glyceraldehyde => ADP + Glyceraldehyde 3-phosphate + H+  (cytosol)
   Genes: g.3766.peg.1281 or g.3766.peg.623

3. Fucokinase (FK), EC 2.7.1.52
   ATP + L-fucose => ADP + L-Fucose 1-phosphate + H+  (cytosol)
   Genes: g.3766.peg.1192

4. Hexokinase (D-Mannose:ATP) (HEX4), EC 2.7.1.1, 2.7.1.7
   ATP + D-Mannose => ADP + H+ + D-Mannose 6-phosphate  (cytosol)

5. Mannose-6-Phosphate Isomerase (MAN6PI), EC 5.3.1.8
   D-Mannose 6-phosphate <=> D-Fructose 6-phosphate  (cytosol)
   Genes: g.3766.peg.1689 or g.3766.peg.2220

6. mannitol-1-phosphate 5-dehydrogenase (M1PD), EC 1.1.1.17
   D-Mannitol 1-phosphate + NAD+ <=> D-Fructose 6-phosphate + H+ + NADH  (cytosol)
   Genes: g.3766.peg.2239 or g.3766.peg.2239

7. sorbitol-6-phosphate dehydrogenase (SBTPD), EC 1.1.1.140
   NAD+ + D-Sorbitol 6-phosphate <=> D-Fructose 6-phosphate + H+ + NADH  (cytosol)
   Genes: (g.3766.peg.553 or g.3766.peg.1835) or (g.3766.peg.1835 or g.3766.peg.553)

8. UTP:D-Fructose-6-Phosphate 1-Phosphotransferase (r0191)
   D-Fructose 6-phosphate + UTP => D-Fructose 1,6-bisphosphate + H+ + UDP  (cytosol)
   Genes: g.3766.peg.1951

9. L-sorbose 1-phosphate reductase (SRBL1PR)
   NADPH + L-Sorbose 1-phosphate <=> NADP+ + D-Sorbitol 6-phosphate  (cytosol)
   Genes: g.3766.peg.0

10. xylose isomerase (XYLI2), EC 5.3.1.5
   D-glucose <=> D-Fructose  (cytosol)
   Genes: g.3766.peg.1790

11. Hexokinase (D-Fructose:ATP) (HEX7), EC 2.7.1.1, 2.7.1.4
   ATP + D-Fructose => ADP + D-Fructose 6-phosphate + H+  (cytosol)
   Genes: g.3766.peg.973 or g.3766.peg.162